Lactobacillus selangorensis strain ATCC BAA-66 (Tjmoutinho/Lactobacillus), a genome-scale metabolic model of Lactobacillus selangorensis: subsystems with one or two reactions
The model file names no subsystems; reactions are grouped by the subsystem or pathway that their identifiers have in BiGG, VMH, KEGG or MetaCyc, so a group may be only a fragment of its pathway.

(aminomethyl)phosphonate degradation
1. diphosphate phosphohydrolase (rxn00001_c), EC 3.6.1.1
   H2O + PPi -> 2 Phosphate + H+  (cytosol)
   Genes: 81857_._3_._peg_._357

beta-Alanine metabolism
1. N-Acetyl-beta-alanine amidohydrolase (rxn00658_c), EC 3.5.1.21
   H2O + N-Acetyl-beta-alanine <-> Acetate + beta-Alanine  (cytosol)
   Genes: 81857_._3_._peg_._2055

Phosphonate and phosphinate metabolism
1. CTP:ethanolamine-phosphate cytidylyltransferase (rxn02961_c), EC 2.7.7.14
   CTP + Ciliatine <-> PPi + H+ + CMPciliatine  (cytosol)
   Genes: 81857_._3_._peg_._626

Ascorbate and aldarate metabolism
1. galactarate hydro-lyase (5-dehydro-4-deoxy-D-glucarate-forming) (rxn03887_c), EC 4.2.1.42
   D-Mucic acid -> H2O + 5-Dehydro-4-deoxy-D-glucarate  (cytosol)
   Genes: 81857_._3_._peg_._1369
2. rxn07493 (rxn07493_c), EC 2.7.7.-, 2.7.7.69
   Phosphate + H+ + GDP-L-galactose <-> GDP + L-Galactose 1-phosphate  (cytosol)
   Genes: 81857_._3_._peg_._336

Inositol phosphate metabolism
1. 1D-myo-Inositol 1-phosphate phosphohydrolase (rxn00881_c), EC 3.1.3.25
   H2O + Inositol 1-phosphate -> Phosphate + L-Inositol  (cytosol)
   Genes: 81857_._3_._peg_._281
2. 1D-myo-Inositol 4-phosphate phosphohydrolase (rxn00882_c), EC 3.1.3.25
   H2O + Inositol 4-phosphate -> Phosphate + L-Inositol  (cytosol)
   Genes: 81857_._3_._peg_._281

pyruvate fermentation to opines
1. N-(D-1-carboxyethyl)-beta-alanine:NAD+ oxidoreductase (beta-alanine-forming) (rxn00655_c), EC 1.5.1.26
   H2O + NAD + beta-Alanopine <-> NADH + Pyruvate + H+ + beta-Alanine  (cytosol)
   Genes: 81857_._3_._peg_._339 or 81857_._3_._peg_._76

Phenylalanine metabolism
1. acetaldehyde:NAD+ oxidoreductase (CoA-acetylating) (rxn00171_c), EC 1.2.1.10
   NAD + CoA + Acetaldehyde <-> NADH + Acetyl-CoA + H+  (cytosol)
   Genes: 81857_._3_._peg_._2148

Fatty Acid Degradation
1. Acetyl-CoA:acetyl-CoA C-acetyltransferase (rxn00178_c), EC 2.3.1.9
   2 Acetyl-CoA <-> CoA + Acetoacetyl-CoA  (cytosol)
   Genes: 81857_._3_._peg_._1390 or 81857_._3_._peg_._1390
2. primary_alcohol:NAD+ oxidoreductase (rxn05871_c), EC 1.1.1.1, 1.1.1.71
   NAD + 1-Alcohol <-> NADH + H+ + RCHO  (cytosol)
   Genes: 81857_._3_._peg_._1590 or 81857_._3_._peg_._2148 or 81857_._3_._peg_._956

L-proline biosynthesis II (from arginine)
1. L-Citrulline N5-carbamoyldihydrolase (rxn00465_c), EC 3.5.1.20
   H2O + 2 H+ + Citrulline <-> CO2 + NH3 + Ornithine  (cytosol)
   Genes: 81857_._3_._peg_._1565

poly(ribitol phosphate) wall teichoic acid biosynthesis I (B. subtilis)
1. UDP-N-acetyl-D-mannosamine:N-acetyl-beta-D-glucosaminyldiphosphoundecaprenol beta-1,4-N-acetylmannosaminyltransferase (rxn03852_c), EC 2.4.1.187
   UDP-N-acetyl-D-mannosamine + Undecaprenyl diphospho N-acetyl-glucosamine <-> UDP + N-Acetyl-beta-D-mannosaminyl-1,4-N-acetyl-D- glucosaminyldiphosphoundecaprenol  (cytosol)
   Genes: 81857_._3_._peg_._714

Steroid biosynthesis
1. rxn07312 (rxn07312_c), EC 2.1.1.41
   S-Adenosyl-L-methionine + Cycloartenol <-> S-Adenosyl-homocysteine + H+ + 24-Methylenecycloartanol  (cytosol)
   Genes: 81857_._3_._peg_._338
2. S-Adenosyl-L-methionine:zymosterol C-methyltransferase (rxn03063_c), EC 2.1.1.41
   S-Adenosyl-L-methionine + Zymosterol <-> S-Adenosyl-homocysteine + H+ + Fecosterol  (cytosol)
   Genes: 81857_._3_._peg_._338

fructan biosynthesis
1. sucrose:sucrose 1'-beta-D-fructosyltransferase (rxn00012_c), EC 2.4.1.99
   2 Sucrose <-> D-Glucose + 1F-beta-D-Fructosylsucrose  (cytosol)
   Genes: 81857_._3_._peg_._468

glycerol degradation I
1. glycerol transport in/out via diffusion reversible (rxn05581_c)
   Glycerol [cytosol] <-> Glycerol [extracellular]
   Genes: 81857_._3_._peg_._455

citrate lyase activation
1. ATP:3'-dephospho-CoA 5-triphosphoribosyltransferase (rxn09320_c), EC 2.4.2.52, 2.7.8.25
   ATP + Dephospho-CoA <-> Adenine + 2'-(5''-triphosphoribosyl)-3'-dephospho-CoA  (cytosol)
   Genes: 81857_._3_._peg_._195

Clavulanic acid biosynthesis
1. rxn03762 (rxn03762_c), EC 2.5.1.66
   L-Arginine + Glyceraldehyde3-phosphate <-> Phosphate + H+ + L-N2-(2-Carboxyethyl)arginine  (cytosol)
   Genes: 81857_._3_._peg_._1745

Synthesis and degradation of ketone bodies
1. acetyl-CoA:acetoacetyl-CoA C-acetyltransferase (thioester-hydrolysing, carboxymethyl-forming) (rxn01454_c), EC 2.3.3.10, 4.1.3.5
   H2O + Acetyl-CoA + Acetoacetyl-CoA -> CoA + H+ + HMG-CoA  (cytosol)
   Genes: 81857_._3_._peg_._1392

Arachidonic acid metabolism
1. Glutathione: 15-HPETE oxidoreductase (rxn04841_c), EC 1.11.1.9
   2 GSH + 15(S)-HPETE <-> H2O + Oxidized glutathione + 15(S)-HETE  (cytosol)
   Genes: 81857_._3_._peg_._1692
2. Glutathione: 5-HPETE oxidoreductase (rxn04840_c), EC 1.11.1.9
   2 GSH + 5(S)-HPETE <-> H2O + Oxidized glutathione + 5-HETE  (cytosol)
   Genes: 81857_._3_._peg_._1692

Ether lipid metabolism
1. rxn07261 (rxn07261_c), EC 2.7.8.1
   CMP + 2 H+ + Plasmenylethanolamine <-> CDPethanolamine + 1-Alkenyl-2-acylglycerol  (cytosol)
   Genes: 81857_._3_._peg_._250
2. CDPethanolamine:1-alkyl-2-acylglycerol ethanolaminephosphotransferase (rxn07100_c), EC 2.7.8.1
   CDPethanolamine + 1-Alkyl-2-acylglycerol <-> CMP + 2 H+ + 1-Alkyl-2-acylglycerophosphoethanolamine  (cytosol)
   Genes: 81857_._3_._peg_._250

succinoglycan biosynthesis
1. UDP galactose:undecaprenyl-phosphate galactose phosphotransferase (rxn01119_c), EC 2.7.8.6
   UDP-galactose + Undecaprenylphosphate <-> UMP + alpha-D-Galactosyl-diphosphoundecaprenol  (cytosol)
   Genes: 81857_._3_._peg_._1358

Chloroalkane and chloroalkene degradation
1. trans-3-Chloro-2-propene-1-ol:NAD+ oxidoreductase (rxn14054_c), EC 1.1.1.1
   NAD + trans-3-Chloro-2-propene-1-ol <-> NADH + H+ + 3-Chloroallyl aldehyde  (cytosol)
   Genes: 81857_._3_._peg_._1590 or 81857_._3_._peg_._2148 or 81857_._3_._peg_._956
2. cis-3-Chloro-2-propene-1-ol:NAD+ oxidoreductase (rxn14089_c), EC 1.1.1.1
   NAD + cis-3-Chloro-2-propene-1-ol <-> NADH + H+ + cis-3-Chloroallyl aldehyde  (cytosol)
   Genes: 81857_._3_._peg_._1590 or 81857_._3_._peg_._2148 or 81857_._3_._peg_._956

Flavone and flavonol biosynthesis
1. S-Adenosyl-L-methionine:5,7,4'-trihydroxyflavone 4'-O-methyltransferase (rxn02548_c), EC 2.1.1.75
   S-Adenosyl-L-methionine + Apigenin <-> S-Adenosyl-homocysteine + H+ + Acacetin  (cytosol)
   Genes: 81857_._3_._peg_._1282 or 81857_._3_._peg_._989

Butanoate metabolism
1. (R)-Acetoin racemase (rxn02115_c), EC 5.1.2.4
   ACTN <-> (S)-Acetoin  (cytosol)
   Genes: 81857_._3_._peg_._537
2. Acetoacetate:CoA ligase (AMP-forming) (rxn00988_c), EC 6.2.1.16
   ATP + CoA + Acetoacetate -> PPi + AMP + H+ + Acetoacetyl-CoA  (cytosol)
   Genes: 81857_._3_._peg_._854

Histidine metabolism
1. N-Formyl-L-aspartate amidohydrolase (rxn00376_c), EC 3.5.1.15, 3.5.1.8
   H2O + N-Formyl-L-aspartate <-> L-Aspartate + Formate  (cytosol)
   Genes: 81857_._3_._peg_._1169 or 81857_._3_._peg_._1170
2. 5-Formiminotetrahydrofolate:L-glutamate N-formiminotransferase (rxn01641_c), EC 2.1.2.5
   L-Glutamate + 5-Formiminotetrahydrofolate <-> Tetrahydrofolate + N-Formimino-L-glutamate  (cytosol)
   Genes: 81857_._3_._peg_._542

rubber biosynthesis
1. Farnesyl diphosphate:Isopentenyl diphosphate farnesyl cistransferase (rxn03843_c), EC 2.5.1.-
   Isopentenyldiphosphate + Farnesyldiphosphate -> PPi + H+ + trans,trans,cis-Geranylgeranyl diphosphate  (cytosol)
   Genes: 81857_._3_._peg_._502

Nitrogen metabolism
1. nitrite:NADP+ oxidoreductase (rxn00572_c), EC 1.7.1.2, 1.7.1.3
   H2O + NADP + Nitrite <-> NADPH + H+ + Nitrate  (cytosol)
   Genes: 81857_._3_._peg_._1462

sophoraflavanone G biosynthesis
1. dimethylallyl-diphosphate:leachianone-G 2''-dimethylallyltransferase (rxn14090_c), EC 2.5.1.71
   DMAPP + Leachianone G <-> PPi + H+ + Sophoraflavanone G  (cytosol)
   Genes: 81857_._3_._peg_._592

Naphthalene degradation
1. (2-naphthyl)methanol:NAD+ oxidoreductase (rxn04736_c), EC 1.1.1.1
   NAD + (2-Naphthyl)methanol <-> NADH + H+ + 2-Naphthaldehyde  (cytosol)
   Genes: 81857_._3_._peg_._1590 or 81857_._3_._peg_._2148 or 81857_._3_._peg_._956
2. 1-hydroxymethylnaphthalene:NAD+ oxidoreductase (rxn04726_c), EC 1.1.1.1
   NAD + 1-Naphthalenemethanol <-> NADH + H+ + 1-Naphthaldehyde  (cytosol)
   Genes: 81857_._3_._peg_._1590 or 81857_._3_._peg_._2148 or 81857_._3_._peg_._956

glycerol degradation V
1. Phosphoenolpyruvate:glycerone phosphotransferase (rxn00745_c), EC 2.7.1.121
   Phosphoenolpyruvate + Glycerone <-> Pyruvate + Glycerone-phosphate  (cytosol)
   Genes: 81857_._3_._peg_._166 or 81857_._3_._peg_._166 or 81857_._3_._peg_._165 or 81857_._3_._peg_._164

heterolactic fermentation
1. rxn11040 (rxn11040_c), EC 1.1.1.343, 1.1.1.44
   NAD + 6-Phospho-D-gluconate <-> NADH + CO2 + D-Ribulose5-phosphate  (cytosol)
   Genes: 81857_._3_._peg_._620

ATP biosynthesis
1. F(1)-ATPase (rxn10042_c), EC 3.6.3.14, 7.1.2.2
   ADP [cytosol] + Phosphate [cytosol] + 4 H+ [extracellular] <-> H2O [cytosol] + ATP [cytosol] + 3 H+ [cytosol]
   Genes: 81857_._3_._peg_._199 and 81857_._3_._peg_._200 and 81857_._3_._peg_._201 and 81857_._3_._peg_._202 and 81857_._3_._peg_._203

D-Alanine metabolism
1. alanine racemase (rxn00283_c), EC 5.1.1.1
   L-Alanine <-> D-Alanine  (cytosol)
   Genes: 81857_._3_._peg_._1737 or 81857_._3_._peg_._2056
2. D-AlanineD-Alanine ligase (ADP-forming) (rxn00851_c), EC 6.3.2.4
   ATP + 2 D-Alanine -> ADP + Phosphate + H+ + Ala-Ala  (cytosol)

Citrate cycle (TCA cycle)
1. (S)-malate hydro-lyase (fumarate-forming) (rxn00799_c), EC 4.2.1.2
   L-Malate <-> H2O + Fumarate  (cytosol)
   Genes: 81857_._3_._peg_._2026

Lipopolysaccharide biosynthesis
1. CTP:3-deoxy-D-manno-octulosonate cytidylyltransferase (rxn02405_c), EC 2.7.7.38
   CTP + KDO -> PPi + H+ + CMP-KDO  (cytosol)
   Genes: 81857_._3_._peg_._501

superpathway of methylglyoxal degradation
1. D-lactate dehydrogenase (rxn08783_c), EC 1.1.-.-, 1.1.2.4, 1.1.5.-
   D-Lactate + Ubiquinone-8 -> Pyruvate + Ubiquinol-8  (cytosol)
   Genes: 81857_._3_._peg_._1123

aerobic respiration I (cytochrome c)
1. dihydronicotinamide adenine dinucleotide-coenzyme Q reductase (rxn08975_c), EC 1.6.5.2, 1.6.5.3, 1.6.5.9
   NADH + H+ + Ubiquinone-8 -> NAD + Ubiquinol-8  (cytosol)
   Genes: 81857_._3_._peg_._1209

dibenzothiophene desulfurization
1. 2'-hydroxybiphenyl-2-sulfinate sulfohydrolase (rxn05060_c), EC 3.13.1.3
   H2O + 2'-Hydroxybiphenyl-2-sulfinate <-> Sulfite + 2-Biphenylol  (cytosol)
   Genes: 81857_._3_._peg_._1067 or 81857_._3_._peg_._1069

lactose degradation II
1. 3-Ketolactose galactohydrolase (rxn03273_c), EC 3.2.1.23
   H2O + 3-Ketolactose <-> beta-D-Glucose + 3-Keto-beta-D-galactose  (cytosol)
   Genes: 81857_._3_._peg_._2066

Carotenoid biosynthesis
1. violaxanthin-neoxanthin isomerase (epoxide-opening) (rxn04757_c), EC 5.3.99.9
   Violaxanthin <-> Neoxanthin  (cytosol)
   Genes: 81857_._3_._peg_._1286 or 81857_._3_._peg_._1294 or 81857_._3_._peg_._2200 or 81857_._3_._peg_._52
2. violaxanthin-neoxanthin isomerase (epoxide-opening) (rxn04760_c), EC 5.3.99.9
   9'-cis-Neoxanthin <-> 9-cis-Violaxanthin  (cytosol)
   Genes: 81857_._3_._peg_._1286 or 81857_._3_._peg_._1294 or 81857_._3_._peg_._2200 or 81857_._3_._peg_._52

Cyanoamino acid metabolism
1. (Z)-phenylacetaldehyde-oxime hydro-lyase (rxn07454_c), EC 4.99.1.7
   (Z)-Phenylacetaldehyde oxime <-> H2O + Benzyl cyanide  (cytosol)
   Genes: 81857_._3_._peg_._1737

Valine, leucine and isoleucine degradation
1. acetyl-CoA:propanoyl-CoA 2-C-acetyltransferase (rxn00676_c), EC 2.3.1.16, 2.3.1.9
   Acetyl-CoA + Propionyl-CoA <-> CoA + 2-Methylacetoacetyl-CoA  (cytosol)
   Genes: 81857_._3_._peg_._1390
2. L-leucine:NAD+ oxidoreductase(deaminating) (rxn00804_c), EC 1.4.1.9
   H2O + NAD + L-Leucine -> NADH + NH3 + H+ + 4MOP  (cytosol)

Metabolism of xenobiotics by cytochrome P450
1. Trichloroethanol:NAD+ oxidoreductase (rxn04908_c), EC 1.1.1.1
   NADH + H+ + Chloral hydrate <-> H2O + NAD + Trichloroethanol  (cytosol)
   Genes: 81857_._3_._peg_._1590 or 81857_._3_._peg_._2148 or 81857_._3_._peg_._956

Glycerolipid metabolism
1. ATP:glycerol 3-phosphotransferase (rxn00615_c), EC 2.7.1.30
   ATP + Glycerol <-> ADP + H+ + Glycerol-3-phosphate  (cytosol)
   Genes: 81857_._3_._peg_._773 or 81857_._3_._peg_._940
2. Glycerol:NAD+ oxidoreductase (rxn00763_c), EC 1.1.1.-, 1.1.1.1, 1.1.1.21
   NAD + Glycerol <-> NADH + H+ + D-Glyceraldehyde  (cytosol)
   Genes: 81857_._3_._peg_._1590 or 81857_._3_._peg_._2148 or 81857_._3_._peg_._956

Glycosphingolipid biosynthesis - ganglio series
1. CMP-N-acetylneuraminate:alpha-N-acetylneuraminyl-2,3-beta-D-galactoside alpha-2,8-N-acetylneuraminyltransferase (rxn06735_c), EC 2.4.99.8
   CMP-N-acetylneuraminate + GM3 <-> CMP + H+ + GD3  (cytosol)
   Genes: 81857_._3_._peg_._551
2. D-Galactosyl-N-acetyl-D-galactosaminyl-(N-acetylneuraminyl)-D- galactosyl-D-glucosylceramide galactohydrolase (rxn11612_c), EC 3.2.1.23
   H2O + GM1 <-> Galactose + GM2  (cytosol)
   Genes: 81857_._3_._peg_._2066

Benzoate degradation
1. 4-Carboxymuconolactone carboxy-lyase (rxn02483_c), EC 4.1.1.44
   H+ + 4-Carboxymuconolactone -> CO2 + 3-oxoadipate-enol-lactone  (cytosol)
   Genes: 81857_._3_._peg_._1064
2. 4-hydroxybenzoate,NADH:oxygen oxidoreductase (1-hydroxylating, decarboxylating) (rxn00961_c), EC 1.14.13.64
   H2O + NAD + CO2 + Quinol -> NADH + O2 + 2 H+ + 4-Hydroxybenzoate  (cytosol)

long-chain fatty acid activation
1. acyl-coenzyme A ligase (rxn09449_c), EC 6.2.1.3
   ATP + CoA + ocdca -> PPi + AMP + H+ + strcoa  (cytosol)
   Genes: 81857_._3_._peg_._854
2. acyl-coenzyme A ligase (rxn05736_c), EC 6.2.1.3
   ATP + CoA + Myristic acid -> PPi + AMP + H+ + Myristoyl-CoA  (cytosol)
   Genes: 81857_._3_._peg_._854

Atrazine degradation
1. biuret amidohydrolase (rxn03849_c), EC 3.5.1.84
   H2O + Biuret <-> NH3 + Allophanate  (cytosol)
   Genes: 81857_._3_._peg_._1024 or 81857_._3_._peg_._277

Drug metabolism - other enzymes
1. 5'-deoxy-5-fluorocytidine aminohydrolase (rxn11749_c), EC 3.5.4.5
   H2O + H+ + 5'-Deoxy-5-fluorocytidine <-> NH3 + Doxifluridine  (cytosol)
   Genes: 81857_._3_._peg_._554

C5-Branched dibasic acid metabolism
1. methyloxaloacetate carboxy-lyase (2-oxobutanoate-forming) (rxn00736_c), EC 4.1.1.3
   CO2 + 2-Oxobutyrate <-> H+ + Methyloxaloacetate  (cytosol)
   Genes: 81857_._3_._peg_._389

Tyrosine metabolism
1. 4-Hydroxyphenylpyruvate:oxygen oxidoreductase (decarboxylating) (rxn00033_c), EC 1.2.3.13
   O2 + 2 p-hydroxyphenylpyruvate <-> 2 CO2 + 2 4-Hydroxyphenylacetate  (cytosol)
   Genes: 81857_._3_._peg_._1117 or 81857_._3_._peg_._1118
2. 3,4-Dihydroxyphenylethyleneglycol:NAD+ oxidoreductase (rxn03333_c), EC 1.1.1.1
   NAD + 3,4-Dihydroxyphenylethyleneglycol <-> NADH + H+ + 3,4-Dihydroxymandelaldehyde  (cytosol)
   Genes: 81857_._3_._peg_._1590 or 81857_._3_._peg_._2148 or 81857_._3_._peg_._956

sedoheptulose bisphosphate bypass
1. ATP:Sedoheptulose 7-phosphate 1-phosphotransferase (rxn01343_c), EC 2.7.1.11
   ATP + Sedoheptulose7-phosphate <-> ADP + H+ + Sedoheptulose 1,7-bisphosphate  (cytosol)
   Genes: 81857_._3_._peg_._318 or 81857_._3_._peg_._1141

pentose phosphate pathway (oxidative branch) I
1. D-glucose-6-phosphate:NADP+ 1-oxidoreductase (rxn00604_c), EC 1.1.1.363, 1.1.1.49
   NADP + D-glucose-6-phosphate <-> NADPH + H+ + 6-phospho-D-glucono-1-5-lactone  (cytosol)
   Genes: 81857_._3_._peg_._2150

Folate biosynthesis
1. 7,8-dihydropteroate:L-glutamate ligase (ADP-forming) (rxn01603_c), EC 6.3.2.12, 6.3.2.17
   ATP + L-Glutamate + Dihydropteroate -> ADP + Phosphate + H+ + Dihydrofolate  (cytosol)
   Genes: 81857_._3_._peg_._232 and 81857_._3_._peg_._232
2. Tetrahydrofolate:L-glutamate gamma-ligase (ADP-forming) (rxn00689_c), EC 6.3.2.17
   ATP + L-Glutamate + Tetrahydrofolate -> ADP + Phosphate + H+ + THF-L-glutamate  (cytosol)
   Genes: 81857_._3_._peg_._232 and 81857_._3_._peg_._232

superpathway of pentose and pentitol degradation
1. D-Arabinonate hydro-lyase (rxn02172_c), EC 4.2.1.5
   D-Arabinonate <-> H2O + 2-Dehydro-3-deoxy-D-xylonate  (cytosol)
   Genes: 81857_._3_._peg_._1178

superpathway of chorismate metabolism
1. 1,4-dihydroxy-2-naphthoate octaprenyltransferase (rxn08333_c), EC 2.5.1.74
   1-4-Dihydroxy-2-naphthoate + Farnesylfarnesylgeraniol -> CO2 + PPi + 2-Demethylmenaquinol 8  (cytosol)

L-isoleucine degradation I
1. (S)-3-methyl-2-oxopentanoate:NAD+ 2-oxidoreductase (CoA-methylbutanoylating) (rxn02269_c), EC 1.2.1.-, 1.2.1.25
   NAD + CoA + 3MOP -> NADH + CO2 + 2-Methylbutyryl-CoA  (cytosol)

glycine betaine biosynthesis IV (from glycine)
1. S-adenosyl-L-methionine:N,N-dimethylglycine N-methyltransferase (rxn05011_c), EC 2.1.1.-, 2.1.1.157, 2.1.1.161
   S-Adenosyl-homocysteine + H+ + BET -> S-Adenosyl-L-methionine + Dimethylglycine  (cytosol)
2. S-adenosyl-L-methionine:sarcosine N-methyltransferase (rxn05010_c), EC 2.1.1.-, 2.1.1.156, 2.1.1.157
   S-Adenosyl-homocysteine + H+ + Dimethylglycine -> S-Adenosyl-L-methionine + Sarcosine  (cytosol)

Valine, leucine and isoleucine biosynthesis
1. L-Isoleucine:NAD+ oxidoreductase(deaminating) (rxn01573_c), EC 1.4.1.9
   H2O + NAD + L-Isoleucine -> NADH + NH3 + H+ + 3MOP  (cytosol)

L-leucine degradation I
1. 4-methyl-2-oxopentanoate:NAD+ oxidoreductase (CoA-mehtylpropanoylating) (rxn01207_c), EC 1.2.1.25
   NAD + CoA + 4MOP -> NADH + CO2 + Isovaleryl-CoA  (cytosol)

enterobacterial common antigen biosynthesis
1. UDP-N-acetyl-D-glucosamine:undecaprenyl-phosphate N-acetyl-D-glucosamine phosphotransferase (rxn08040_c), EC 2.7.8.33
   UDP-N-acetylglucosamine + Undecaprenylphosphate -> UMP + Undecaprenyl diphospho N-acetyl-glucosamine  (cytosol)